Cardiolipin Biosynthesis CL(18:2(9Z,12Z)/20:5(5Z,8Z,11Z,14Z,17Z)/14:0/14:0) (SMP0658328)

Organism: Rattus norvegicus
Category: Metabolite Pathway / Metabolic
Propagated by homology from SMP0218299

Summary:
Cardiolipin (CL) is an important component of the inner mitochondrial membrane where it constitutes about 20% of the total lipid composition. It is essential for the optimal function of numerous enzymes that are involved in mitochondrial energy metabolism (Wikipedia). Cardiolipin biosynthesis occurs mainly in the mitochondria, but there also exists an alternative synthesis route for CDP-diacylglycerol that takes place in the endoplasmic reticulum. This second route may supplement this pathway. All membrane-localized enzymes are coloured dark green in the image. First, dihydroxyacetone phosphate (or glycerone phosphate) from glycolysis is used by the cytosolic enzyme glycerol-3-phosphate dehydrogenase [NAD(+)] to synthesize sn-glycerol 3-phosphate. Second, the mitochondrial outer membrane enzyme glycerol-3-phosphate acyltransferase esterifies an acyl-group to the sn-1 position of sn-glycerol 3-phosphate to form 1-acyl-sn-glycerol 3-phosphate (lysophosphatidic acid or LPA). Third, the enzyme 1-acyl-sn-glycerol-3-phosphate acyltransferase converts LPA into phosphatidic acid (PA or 1,2-diacyl-sn-glycerol 3-phosphate) by esterifying an acyl-group to the sn-2 position of the glycerol backbone. PA is then transferred to the inner mitochondrial membrane to continue cardiolipin synthesis. Fourth, magnesium-dependent phosphatidate cytidylyltransferase catalyzes the conversion of PA into CDP-diacylglycerol. Fifth, CDP-diacylglycerol--glycerol-3-phosphate 3-phosphatidyltransferase synthesizes phosphatidylglycerophosphate (PGP). Sixth, phosphatidylglycerophosphatase and protein-tyrosine phosphatase dephosphorylates PGP to form phosphatidylglycerol (PG). Last, cardiolipin synthase catalyzes the synthesis of cardiolipin by transferring a phosphatidyl group from a second CDP-diacylglycerol to PG. It requires a divalent metal cation cofactor.

References:
PMID 15057822, PMID 22673903, PMID 15489334, PMID 15632090